Pentose and glucuronate interconversions in Escherichia coli TA124
Subsystem of AGORA2 Escherichia coli TA124, a genome-scale metabolic model of Escherichia coli TA124, version 2.01. It holds 16 reactions and 17 genes.

1. arabinose-5-phosphate isomerase (A5PISO), EC 5.3.1.13
   D-ribulose 5-phosphate(2-) ⇌ D-Arabinose 5-phosphate  (cytosol)
   Genes: ESRG_RS22060 or ESRG_RS20810
   MetaNetX MNXR300

2. altronate hydrolase (ALTRH), EC 4.2.1.7
   D-Altronate → 2-Dehydro-3-deoxy-D-gluconate + H2O  (cytosol)
   Genes: ESRG_RS21555
   MetaNetX MNXR686

3. 2-dehydro-3-deoxygluconokinase (DDGLK), EC 2.7.1.178, 2.7.1.45
   2-Dehydro-3-deoxy-D-gluconate + ATP → 2-Dehydro-3-deoxy-D-gluconate 6-phosphate + ADP + H+  (cytosol)
   Genes: ESRG_RS06860

4. L-arabinose isomerase (ARAI), EC 5.3.1.4
   L-arabinose ⇌ L-Ribulose  (cytosol)
   Genes: ESRG_RS15395
   MetaNetX MNXR5440

5. glucuronate isomerase (D-glucuronate) (GUI1), EC 5.3.1.12
   D-glucuronate ⇌ D-Fructuronate  (cytosol)
   Genes: ESRG_RS21560
   MetaNetX MNXR2849

6. Mannonate oxidoreductase (MANAO), EC 1.1.1.57
   D-Mannonate + NAD+ ⇌ D-Fructuronate + H+ + NADH  (cytosol)
   Genes: ESRG_RS14615 or ESRG_RS03630
   MetaNetX MNXR3421

7. glucuronate isomerase (D-galacturonate) (GUI2), EC 5.3.1.12
   D-Galacturonate ⇌ D-Tagaturonate  (cytosol)
   Genes: ESRG_RS21560
   MetaNetX MNXR84894

8. tagaturonate reductase (TAGURr), EC 1.1.1.58
   D-Altronate + NAD+ ⇌ H+ + NADH + D-Tagaturonate  (cytosol)
   Genes: ESRG_RS03490
   MetaNetX MNXR4977

9. 3-keto-L-gulonate 6-phosphate decarboxylase (KG6PDC), EC 4.1.1.85
   3-keto-L-gulonate-6-phosphate + H+ → CO2 + L-Xylulose 5-phosphate  (cytosol)
   Genes: ESRG_RS02325
   MetaNetX MNXR3177

10. L-ribulose-5-phosphate 3-epimerase (RB5PE), EC 5.1.3.22, 5.-.-.-
   L-Ribulose 5-phosphate ⇌ L-Xylulose 5-phosphate  (cytosol)
   Genes: 656435.3.2845_38.peg or 656435.3.4265_37.peg
   MetaNetX MNXR5347

11. D-mannonate hydrolyase (MNNH), EC 4.2.1.8
   D-Mannonate → 2-Dehydro-3-deoxy-D-gluconate + H2O  (cytosol)
   Genes: ESRG_RS14610
   MetaNetX MNXR3617

12. L-ribulose-phosphate 4-epimerase (RBP4E), EC 5.1.3.4
   L-Ribulose 5-phosphate ⇌ D-xylulose 5-phosphate(2-)  (cytosol)
   Genes: ESRG_RS15390
   MetaNetX MNXR4588

13. Rhamnulokinase (RMK2), EC 2.7.1.5
   ATP + L-xylulose ⇌ ADP + H+ + L-Xylulose 1-phosphate  (cytosol)
   Genes: ESRG_RS04930
   MetaNetX MNXR73818

14. xylose isomerase (XYLI1), EC 5.3.1.5
   aldehydo-D-xylose ⇌ D-xylulose  (cytosol)
   Genes: ESRG_RS06670
   MetaNetX MNXR93714

15. 3-Dehydro-L-gulonate:NAD+ 2-oxidoreductase (3DGUR), EC 1.1.1.130
   3-dehydro-L-gulonate + NADP+ ⇌ (4R,5S)-4,5,6-trihydroxy-2,3-dioxohexanoate + H+ + NADPH  (cytosol)
   Genes: ESRG_RS06620
   MetaNetX MNXR5409

16. 2,3 dioxo-L-gulonate reductase (DOGULNR), EC 1.1.1.-
   (4R,5S)-4,5,6-trihydroxy-2,3-dioxohexanoate + H+ + NADH → 3-dehydro-L-gulonate + NAD+  (cytosol)
   Genes: ESRG_RS06620
   MetaNetX MNXR1722

Genes: ESRG_RS06620, ESRG_RS22060, ESRG_RS20810, ESRG_RS21555, ESRG_RS15395, ESRG_RS06860, ESRG_RS21560, ESRG_RS02325, ESRG_RS14615, ESRG_RS03630, ESRG_RS14610, 656435.3.2845_38.peg, 656435.3.4265_37.peg, ESRG_RS15390, ESRG_RS04930, ESRG_RS03490, ESRG_RS06670